One subsystem of Path2Models BMID000000140838, a genome-scale metabolic model of Coprothermobacter proteolyticus (strain ATCC 35245 / DSM 5265 / BT): 2 reactions and 4 genes.
The model assigns no subsystems; reactions are grouped by the KEGG pathway of their KEGG reaction, so a group may be only a fragment of its pathway. Arrows are two-way because the pipeline did not curate directions.

1. D-alanine:D-alanine ligase (ADP-forming), EC 6.3.2.4
   H(+) + D-alanyl-D-alanine + ADP + phosphate ⇌ 2 D-alanine zwitterion + ATP  (intracellular)
   Genes: COPRO5265_0677 or MetaCyc_GH7M_670_MONOMER

2. alanine racemase, EC 5.1.1.1
   D-alanine zwitterion ⇌ L-alanine zwitterion  (intracellular)
   Genes: COPRO5265_1229 or MetaCyc_GH7M_1218_MONOMER

Subsystem: D-Alanine metabolism